One subsystem of AGORA2 Bacillus cereus BAG5X12 1, a genome-scale metabolic model of Bacillus cereus BAG5X12 1, version 2.01: 13 reactions and 32 genes.

1. Phosphoacetylglucosamine Mutase, EC 5.4.2.3
   N-acetyl-D-glucosamine 6-phosphate(2-) <=> N-Acetyl-D-glucosamine 1-phosphate  (cytosol)
   Genes: WP_001046079.1 or IEG_RS04370
   MetaNetX MNXR95250

2. UDP-N-Acetylglucosamine Diphosphorylase, EC 2.7.7.23
   N-Acetyl-D-glucosamine 1-phosphate + H+ + UTP => Diphosphate + UDP-N-acetyl-alpha-D-glucosamine(2-)  (cytosol)
   Genes: 1053190.3.39_5_4.peg
   MetaNetX MNXR105033

3. UDP-N-acetylglucosamine 2-epimerase, EC 5.1.3.14
   UDP-N-acetyl-alpha-D-glucosamine(2-) <=> UDP-N-acetyl-D-mannosamine  (cytosol)
   Genes: WP_000140145.1 or IEG_RS24165
   MetaNetX MNXR55976

4. beta-1,4-N-acetylmannosaminyltransferase, EC 2.4.1.187
   UDP-N-acetyl-D-mannosamine + Undecaprenyl diphospho N-acetyl-glucosamine <=> N-Acetyl-beta-D-mannosaminyl-1,4-N-acetyl-D- glucosaminyldiphosphoundecaprenol + H+ + UDP  (cytosol)
   Genes: IEG_RS10300 or IEG_RS25270 or IEG_RS24500
   MetaNetX MNXR71097

5. UDP-N-acetyl-D-mannosamine oxidoreductase, EC 1.1.1.336
   H2O + 2 NAD+ + UDP-N-acetyl-D-mannosamine => 3 H+ + 2 NADH + UDP-N-acetyl-D-mannosaminouronate  (cytosol)
   Genes: WP_001088931.1 or WP_000358345.1 or IEG_RS24530
   MetaNetX MNXR55975

6. UDP-N-acetyl-D-glucosamine 2-epimerase (Hydrolysis), EC 3.2.1.183, 5.1.3.14, 5.1.3.7
   H2O + UDP-N-acetyl-alpha-D-glucosamine(2-) <=> N-acetyl-D-mannosamine + H+ + UDP  (cytosol)
   Genes: WP_000140145.1 or IEG_RS24165
   KEGG R00414; MetaNetX MNXR105025

7. UDP-N-Acetylglucosamine 4-Epimerase, EC 5.1.3.7
   UDP-N-acetyl-alpha-D-glucosamine(2-) <=> UDP-N-acetyl-D-galactosamine(2-)  (cytosol)
   Genes: IEG_RS25425 or WP_000723123.1 or IEG_RS26760 or WP_000996548.1 or WP_001230827.1 or IEG_RS24475 or IEG_RS08000 or WP_002102826.1
   MetaNetX MNXR55978

8. UDP-N-acetylglucosamine 1-carboxyvinyltransferase (EC 2.5.1.7)
   Phosphoenolpyruvate + UDP-N-acetyl-alpha-D-glucosamine(2-) <=> phosphate + UDP-N-acetyl-3-O-(1-carboxyvinyl)-D-glucosamine  (cytosol)
   Genes: IEG_RS24610 or WP_000413254.1 or WP_000411273.1 or IEG_RS24850
   MetaNetX MNXR55980

9. N-Acetylglucosamine-6-Phosphate Deacetylase, EC 3.5.1.25
   N-acetyl-D-glucosamine 6-phosphate(2-) + H2O => Acetate + D-Glucosamine 6-phosphate  (cytosol)
   Genes: WP_002103552.1 or IEG_RS04550
   Rhea 22939; KEGG R02059; MetaNetX MNXR95528

10. Glucosamine-6-Phosphate Deaminase, EC 3.5.99.6
   D-Glucosamine 6-phosphate + H2O => D-Fructose 6-phosphate + Ammonium  (cytosol)
   Genes: IEG_RS04555 or WP_001024210.1
   Rhea 12175; KEGG R00765; MetaNetX MNXR99905

11. Glutamine-Fructose-6-Phosphate Transaminase, EC 2.6.1.16
   D-Fructose 6-phosphate + L-glutamine => D-Glucosamine 6-phosphate + L-glutamate  (cytosol)
   Genes: 1053190.3.5450.peg
   MetaNetX MNXR100107

12. CDPglucose 4,6-hydro-lyase, EC 4.2.1.45
   CDPglucose => CDP-4-dehydro-6-deoxy-D-glucose + H2O  (cytosol)
   Genes: (IEG_RS08010 or IEG_RS07320) or (IEG_RS06530 or WP_000416946.1)
   MetaNetX MNXR15051

13. UDPglucosamine 4-epimerase
   UDP-glucosamine <=> UDP-galactosamine  (cytosol)
   Genes: IEG_RS25425 or WP_000723123.1 or IEG_RS26760 or WP_000996548.1 or WP_002102826.1 or WP_001230827.1 or IEG_RS08000 or IEG_RS24475

Genes: WP_001046079.1, IEG_RS04370, WP_002103552.1, IEG_RS04550, IEG_RS08010, IEG_RS07320, IEG_RS06530, WP_000416946.1, IEG_RS25425, WP_000723123.1, IEG_RS26760, WP_000996548.1, WP_002102826.1, WP_001230827.1, IEG_RS08000, IEG_RS24475, IEG_RS04555, WP_001024210.1, 1053190.3.5450.peg, IEG_RS10300, IEG_RS25270, IEG_RS24500, WP_001088931.1, WP_000358345.1, IEG_RS24530, WP_000140145.1, IEG_RS24165, IEG_RS24610, WP_000413254.1, WP_000411273.1, IEG_RS24850, 1053190.3.39_5_4.peg

Subsystem: Aminosugar metabolism